Cardiolipin Biosynthesis CL(15:0/20:0/a-21:0/24:0) (SMP0222173)

Organism: Homo sapiens
Category: Metabolite Pathway / Metabolic

Description:
Cardiolipin (CL) is an important component of the inner mitochondrial membrane where it constitutes about 20% of the total lipid composition. It is essential for the optimal function of numerous enzymes that are involved in mitochondrial energy metabolism (Wikipedia). Cardiolipin biosynthesis occurs mainly in the mitochondria, but there also exists an alternative synthesis route for CDP-diacylglycerol that takes place in the endoplasmic reticulum. This second route may supplement this pathway. All membrane-localized enzymes are coloured dark green in the image. First, dihydroxyacetone phosphate (or glycerone phosphate) from glycolysis is used by the cytosolic enzyme glycerol-3-phosphate dehydrogenase [NAD(+)] to synthesize sn-glycerol 3-phosphate. Second, the mitochondrial outer membrane enzyme glycerol-3-phosphate acyltransferase esterifies an acyl-group to the sn-1 position of sn-glycerol 3-phosphate to form 1-acyl-sn-glycerol 3-phosphate (lysophosphatidic acid or LPA). Third, the enzyme 1-acyl-sn-glycerol-3-phosphate acyltransferase converts LPA into phosphatidic acid (PA or 1,2-diacyl-sn-glycerol 3-phosphate) by esterifying an acyl-group to the sn-2 position of the glycerol backbone. PA is then transferred to the inner mitochondrial membrane to continue cardiolipin synthesis. Fourth, magnesium-dependent phosphatidate cytidylyltransferase catalyzes the conversion of PA into CDP-diacylglycerol. Fifth, CDP-diacylglycerol--glycerol-3-phosphate 3-phosphatidyltransferase synthesizes phosphatidylglycerophosphate (PGP). Sixth, phosphatidylglycerophosphatase and protein-tyrosine phosphatase dephosphorylates PGP to form phosphatidylglycerol (PG). Last, cardiolipin synthase catalyzes the synthesis of cardiolipin by transferring a phosphatidyl group from a second CDP-diacylglycerol to PG. It requires a divalent metal cation cofactor.

Proteins:
Glycerol-3-phosphate dehydrogenase [NAD(+)], cytoplasmic (GPD1, P21695); 1-Acyl-sn-glycerol-3-phosphate acyltransferase epsilon (AGPAT5, Q9NUQ2); Phosphatidate cytidylyltransferase 2 (CDS2, O95674); CDP-diacylglycerol--glycerol-3-phosphate 3-phosphatidyltransferase, mitochondrial (PGS1, Q32NB8); Phosphatidylglycerophosphatase and protein-tyrosine phosphatase 1 (PTPMT1, Q8WUK0); Cardiolipin synthase (CRLS1, Q9UJA2); Glycerol-3-phosphate acyltransferase

Genes in the diagram:
GPAM

Metabolites:
CDP-DG(15:0/15:0); Coenzyme A; Cytidine monophosphate; Cytidine triphosphate; Dihydroxyacetone phosphate; Glycerol 3-phosphate; Hydrogen Ion; LysoPA(15:0/0:0); NAD; NADH; Oleoyl-CoA; PA(15:0/15:0); PG(16:0/16:0); PGP(15:0/15:0); Phosphate; Pyrophosphate; Tetradecanoyl-CoA ; Water

Reactions among these elements:
1. Dihydroxyacetone phosphate + NADH => Glycerol 3-phosphate + NAD; catalysed by Glycerol-3-phosphate dehydrogenase [NAD(+)], cytoplasmic (GPD1)
2. CDP-DG(15:0/15:0) + Glycerol 3-phosphate => PGP(15:0/15:0) + Cytidine monophosphate; catalysed by CDP-diacylglycerol--glycerol-3-phosphate 3-phosphatidyltransferase, mitochondrial

References:
PMID 16678169, PMID 21173190, PMID 22409430, PMID 18238778, PMID 24549054, PMID 7772607, PMID 14702039, PMID 17974005